Organism: Bos taurus
Category: Metabolite Pathway / Metabolic
Propagated by homology from SMP0022460

Reactions among these elements:
1. Dihydroxyacetone phosphate + NADH => Glycerol 3-phosphate + NAD; enzyme: Glycerol-3-phosphate dehydrogenase [NAD(+)], cytoplasmic (GPD1)
2. Oleoyl-CoA + Glycerol 3-phosphate => Coenzyme A + LysoPA(18:1(9Z)/0:0); enzyme: Glycerol-3-phosphate acyltransferase (GNPAT), glycerol-3-phosphate acyltransferase
3. LysoPA(18:1(9Z)/0:0) + Osbondoyl-CoA => Coenzyme A + PA(18:1(9Z)/22:5(4Z,7Z,10Z,13Z,16Z)); enzyme: 1-Acyl-sn-glycerol-3-phosphate acyltransferase (AGPAT1)
4. PA(18:1(9Z)/22:5(4Z,7Z,10Z,13Z,16Z)) + Water => DG(18:1(9Z)/22:5(4Z,7Z,10Z,13Z,16Z)/0:0) + Phosphate; enzyme: Phosphatidate phosphatase
5. DG(18:1(9Z)/22:5(4Z,7Z,10Z,13Z,16Z)/0:0) + Eicosatetraenoyl-CoA => TG(18:1(9Z)/22:5(4Z,7Z,10Z,13Z,16Z)/20:4(8Z,11Z,14Z,17Z)) + Coenzyme A; enzyme: Diacylglycerol O-acyltransferase

Proteins:
Glycerol-3-phosphate dehydrogenase [NAD(+)], cytoplasmic (GPD1, Q5EA88)

Metabolites:
Coenzyme A; DG(18:1(9Z)/22:5(4Z,7Z,10Z,13Z,16Z)/0:0); Dihydroxyacetone phosphate; Eicosatetraenoyl-CoA; Glycerol 3-phosphate; Hydrogen Ion; LysoPA(18:1(9Z)/0:0); NAD; NADH; Oleoyl-CoA; Osbondoyl-CoA; PA(18:1(9Z)/22:5(4Z,7Z,10Z,13Z,16Z)); Phosphate; TG(18:1(9Z)/22:5(4Z,7Z,10Z,13Z,16Z)/20:4(8Z,11Z,14Z,17Z)); Water

Description:
A triglyceride (TG, triacylglycerol, TAG, or triacylglyceride) is an ester derived from glycerol and three fatty acids. Triglycerides are the main constituents of body fat in humans and other animals, as well as vegetable fat. They are also present in the blood to enable the bidirectional transference of adipose fat and blood glucose from the liver, and are a major component of human skin oils. (Wikipedia) De novo biosynthesis of triglycerides is also known as the phosphatidic acid pathway, and it is mainly associated with the liver and adipose tissue. All membrane-localized enzymes are coloured dark green in the image. First, dihydroxyacetone phosphate (or glycerone phosphate) from glycolysis is used by the cytosolic enzyme glycerol-3-phosphate dehydrogenase [NAD(+)] to synthesize sn-glycerol 3-phosphate. Second, the mitochondrial outer membrane enzyme glycerol-3-phosphate acyltransferase esterifies an acyl-group to the sn-1 position of sn-glycerol 3-phosphate to form 1-acyl-sn-glycerol 3-phosphate (lysophosphatidic acid or LPA). The next three steps are localized to the endoplasmic reticulum membrane. The enzyme 1-acyl-sn-glycerol-3-phosphate acyltransferase converts LPA into phosphatidic acid (1,2-diacyl-sn-glycerol 3-phosphate) by esterifying an acyl-group to the sn-2 position of the glycerol backbone. Next, magnesium-dependent phosphatidate phosphatase catalyzes the conversion of phosphatidic acid into diacylglycerol. Last, the enzyme diacylglycerol O-acyltransferase synthesizes triacylglycerol from diacylglycerol and a fatty acyl-CoA.

References:
PMID 16305752, PMID 16276094, PMID 11860120, PMID 19393038, PMID 11827942, PMID 12077321

Pathway: De Novo Triacylglycerol Biosynthesis TG(18:1(9Z)/22:5(4Z,7Z,10Z,13Z,16Z)/20:4(8Z,11Z,14Z,17Z)) (SMP0155199)